Triacylglycerol metabolism TG(16:0/18:0/22:0) (PW007878)

Organism: Saccharomyces cerevisiae S288C
Source: YMDB

Reactions of these enzymes among the pathway's metabolites
1. DG(16:0/22:0/0:0) + Cytidine triphosphate => PA(16:0/18:0) + Hydrogen Ion + CDP; enzyme: CTP-dependent diacylglycerol kinase 1 (DGK1)
2. PA(16:0/18:0) + Water => DG(16:0/22:0/0:0) + Phosphate; enzyme: Phosphatidic acid phosphohydrolase 1 (PAH1)
3. DG(16:0/22:0/0:0) + water => hydron + Palmitic acid + MG(18:0/0:0/0:0); enzyme: Lipase 3 (TGL3)
4. MG(18:0/0:0/0:0) + water => Palmitic acid + hydron + Glycerol; enzyme: Monoglyceride lipase (YJU3)

Proteins
Diacylglycerol O-acyltransferase 1 (DGA1, YOR245C, Q08650); Probable 1-acyl-sn-glycerol-3-phosphate acyltransferase (SLC1, YDL052C, P33333); Glycerol-3-phosphate O-acyltransferase 1 (GPT1, YBL011W, P32784); Glycerol-3-phosphate O-acyltransferase 2 (GPT2, YKR067W, P36148); Lysophospholipid acyltransferase (ALE1, YOR175C, Q08548); CTP-dependent diacylglycerol kinase 1 (DGK1, YOR311C, Q12382); Sterol esterase TGL1 (TGL1, YKL140W, P34163); Lipase 2 (TGL2, YDR058C, P54857); Lipase 3 (TGL3, YMR313C, P40308); Lipase 5 (TGL5, YOR081C, Q12043); Lipase 4 (TGL4, YKR089C, P36165); Monoglyceride lipase (YJU3, YKL094W, P28321); Phosphatidic acid phosphohydrolase 1 (PAH1, YMR165C, P32567); Lysophosphatidic acid:oleoyl-CoA acyltransferase 1 (LOA1, YPR139C, Q06508)

Metabolites
Coenzyme A; CDP; Palmitic acid; Glycerol 3-phosphate; LPA(16:0/0:0); Cytidine triphosphate; Glycerol; cerotic acid; hydron; water; phosphate; PA(16:0/0:0); PA(16:0/16:1(9Z)); DG(16:0/22:0/0:0); MG(18:0/0:0/0:0); PA(16:0/18:0); TG(16:0/18:0/22:0)